AGORA2 Aeromonas hydrophila subsp hydrophila ATCC 7966: Nitrogen metabolism
Organism: Aeromonas hydrophila subsp hydrophila ATCC 7966
4 reactions and 2 genes.

1. nitric oxide dioxygenase (NODOx), EC 1.14.12.17
   Nicotinamide adenine dinucleotide - reduced + 2 Nitric oxide + 2 O2 -> proton + Nicotinamide adenine dinucleotide + 2 Nitrate  (cytosol)
   Genes: 380703.7.662_88.peg

2. nitrate reductase NADH (NTRARx), EC 1.7.1.1
   proton + Nicotinamide adenine dinucleotide - reduced + Nitrate -> Water + Nicotinamide adenine dinucleotide + Nitrite  (cytosol)
   Genes: 380703.7.3415_34.peg

3. nitrate reductase NADPH (NTRARy), EC 1.7.1.3
   proton + Nicotinamide adenine dinucleotide phosphate - reduced + Nitrate -> Water + Nicotinamide adenine dinucleotide phosphate + Nitrite  (cytosol)
   Genes: 380703.7.3415_34.peg

4. nitric oxide dioxygenase (NODOy), EC 1.14.12.17
   Nicotinamide adenine dinucleotide phosphate - reduced + 2 Nitric oxide + 2 O2 -> proton + Nicotinamide adenine dinucleotide phosphate + 2 Nitrate  (cytosol)
   Genes: 380703.7.662_88.peg

Genes: 380703.7.662_88.peg, 380703.7.3415_34.peg